A KEGG organism pathway
Organism: Brevundimonas sp. M20 (Prokaryotes > Bacteria > Alphaproteobacteria > Brevundimonas)
Projected from a reference pathway through KEGG orthologs, so not all of it need apply to this organism.
Only part of this genome's gene assignments is listed here.

[Genes]
- ligA (FKQ52_09600): DNA ligase (NAD+) [K01972; EC 6.5.1.2]
- dnaE (FKQ52_07740): DNA polymerase III subunit alpha [K02337; EC 2.7.7.7]
- dnaQ (FKQ52_00260): DNA polymerase III subunit epsilon [K02342; EC 2.7.7.7]
- ssb (FKQ52_04405): single-strand DNA-binding protein [K03111]
- mutS (FKQ52_00005): DNA mismatch repair protein MutS [K03555]
- mutL (FKQ52_09365): DNA mismatch repair protein MutL [K03572]
- recJ (FKQ52_09175): single-stranded-DNA-specific exonuclease [K07462; EC 3.1.-.-]
- FKQ52_06690: hypothetical protein [K10857; EC 3.1.11.-]

Name of this pathway: Mismatch repair - Brevundimonas sp. M20
KEGG pathway breu03430
Class: Genetic Information Processing > Replication and repair
